A KEGG organism pathway
Organism: Longispora agrisoli K20-0274
Derived from the reference map by orthology, which does not show that the pathway is active here.
Only part of this genome's gene assignments is listed here.

[Reactions]
- Sulfate => Adenylyl sulfate. ATP + Sulfate <=> Diphosphate + Adenylyl sulfate (R00529, EC 2.7.7.4). Catalysed by sulfate adenylyltransferase subunit 2: cysD (R8Z50_33080).

The pathway described above: Sulfur cycle - Longispora agrisoli K20-0274
KEGG pathway lon01320
Class: Pathway map
